Path2Models BMID000000140577: Betalain biosynthesis
Organism: Muricauda ruestringensis (strain DSM 13258 / LMG 19739 / B1)
4 reactions and 2 genes.
The model assigns no subsystems; reactions are grouped by the KEGG pathway of their KEGG reaction, so a group may be only a fragment of its pathway. Arrows are two-way because the pipeline did not curate directions.

1. R08835
   H(+) + Miraxanthin-V + H2O ⇌ dopamine + Betalamic acid  (intracellular)

2. R08827
   H(+) + H2O + Dopaxanthin ⇌ Betalamic acid + L-dopa zwitterion  (intracellular)

3. R08825
   H(+) + H2O + Portulacaxanthin II ⇌ Betalamic acid + L-tyrosine zwitterion  (intracellular)

4. 3,4-Dihydroxy-L-phenylalanine carboxy-lyase, EC 4.1.1.25, 4.1.1.28
   H(+) + L-dopa zwitterion ⇌ CO(2) + dopamine  (intracellular)
   Genes: MetaCyc_GI6V_1998_MONOMER or MetaCyc_GI6V_2696_MONOMER